Transport, intercellular in an organism or community that the file does not name
Subsystem of pairedModel_3B05_Kbase.sbml_5D01_Kbase (ashi198/FBA_analysis), a genome-scale metabolic model of an organism or community that the file does not name. It holds 192 reactions.
The model file names no subsystems; reactions are grouped by the subsystem or pathway that their identifiers have in BiGG, VMH, KEGG or MetaCyc, so a group may be only a fragment of its pathway.

1. 3B05_Kbase.sbml_IEX_cpd00067[u]tr
   H plus [extracellular space] <-> H+ [compartment u]

2. 3B05_Kbase.sbml_IEX_cpd00106[u]tr
   Fumarate [extracellular space] <-> Fumarate [compartment u]

3. 5D01_Kbase.sbml_IEX_cpd00106[u]tr
   Fumarate [extracellular space] <-> Fumarate [compartment u]

4. 3B05_Kbase.sbml_IEX_cpd00064[u]tr
   Ornithine [extracellular space] <-> Ornithine [compartment u]

5. 5D01_Kbase.sbml_IEX_cpd00064[u]tr
   Ornithine [extracellular space] <-> Ornithine [compartment u]

6. 3B05_Kbase.sbml_IEX_cpd00036[u]tr
   Succinate [extracellular space] <-> Succinate [compartment u]

7. 5D01_Kbase.sbml_IEX_cpd00036[u]tr
   Succinate [extracellular space] <-> Succinate [compartment u]

8. 3B05_Kbase.sbml_IEX_cpd04097[u]tr
   Pb [extracellular space] <-> Pb [compartment u]

9. 5D01_Kbase.sbml_IEX_cpd04097[u]tr
   Pb [extracellular space] <-> Pb [compartment u]

10. 3B05_Kbase.sbml_IEX_cpd00154[u]tr
   Xylose [extracellular space] <-> Xylose [compartment u]

11. 5D01_Kbase.sbml_IEX_cpd00154[u]tr
   Xylose [extracellular space] <-> Xylose [compartment u]

12. 3B05_Kbase.sbml_IEX_cpd00012[u]tr
   PPi [extracellular space] <-> PPi [compartment u]

13. 3B05_Kbase.sbml_IEX_cpd01030[u]tr
   Salicin [extracellular space] <-> Salicin [compartment u]

14. 3B05_Kbase.sbml_IEX_cpd00129[u]tr
   L Proline [extracellular space] <-> L-Proline [compartment u]

15. 5D01_Kbase.sbml_IEX_cpd00129[u]tr
   L Proline [extracellular space] <-> L-Proline [compartment u]

16. 3B05_Kbase.sbml_IEX_cpd00971[u]tr
   Na plus [extracellular space] <-> Na+ [compartment u]

17. 3B05_Kbase.sbml_IEX_cpd01012[u]tr
   Cd2 plus [extracellular space] <-> Cd2+ [compartment u]

18. 5D01_Kbase.sbml_IEX_cpd01012[u]tr
   Cd2 plus [extracellular space] <-> Cd2+ [compartment u]

19. 3B05_Kbase.sbml_IEX_cpd00635[u]tr
   Cbl [extracellular space] <-> Cbl [compartment u]

20. 5D01_Kbase.sbml_IEX_cpd00635[u]tr
   Cbl [extracellular space] <-> Cbl [compartment u]

21. 3B05_Kbase.sbml_IEX_cpd00246[u]tr
   Inosine [extracellular space] <-> Inosine [compartment u]

22. 3B05_Kbase.sbml_IEX_cpd00276[u]tr
   GLUM [extracellular space] <-> GLUM [compartment u]

23. 3B05_Kbase.sbml_IEX_cpd00082[u]tr
   D Fructose [extracellular space] <-> D-Fructose [compartment u]

24. 3B05_Kbase.sbml_IEX_cpd00001[u]tr
   H2O [extracellular space] <-> H2O [compartment u]

25. 3B05_Kbase.sbml_IEX_cpd00023[u]tr
   L Glutamate [extracellular space] <-> L-Glutamate [compartment u]

26. 5D01_Kbase.sbml_IEX_cpd00023[u]tr
   L Glutamate [extracellular space] <-> L-Glutamate [compartment u]

27. 3B05_Kbase.sbml_IEX_cpd15560[u]tr
   Ubiquinone 8 [extracellular space] <-> Ubiquinone-8 [compartment u]

28. 3B05_Kbase.sbml_IEX_cpd15561[u]tr
   Ubiquinol 8 [extracellular space] <-> Ubiquinol-8 [compartment u]

29. 3B05_Kbase.sbml_IEX_cpd00073[u]tr
   Urea [extracellular space] <-> Urea [compartment u]

30. 5D01_Kbase.sbml_IEX_cpd00073[u]tr
   Urea [extracellular space] <-> Urea [compartment u]

31. 3B05_Kbase.sbml_IEX_cpd00367[u]tr
   Cytidine [extracellular space] <-> Cytidine [compartment u]

32. 3B05_Kbase.sbml_IEX_cpd00063[u]tr
   Ca2 plus [extracellular space] <-> Ca2+ [compartment u]

33. 5D01_Kbase.sbml_IEX_cpd00063[u]tr
   Ca2 plus [extracellular space] <-> Ca2+ [compartment u]

34. 3B05_Kbase.sbml_IEX_cpd00058[u]tr
   Cu2 plus [extracellular space] <-> Cu2+ [compartment u]

35. 5D01_Kbase.sbml_IEX_cpd00058[u]tr
   Cu2 plus [extracellular space] <-> Cu2+ [compartment u]

36. 3B05_Kbase.sbml_IEX_cpd00107[u]tr
   L Leucine [extracellular space] <-> L-Leucine [compartment u]

37. 5D01_Kbase.sbml_IEX_cpd00107[u]tr
   L Leucine [extracellular space] <-> L-Leucine [compartment u]

38. 3B05_Kbase.sbml_IEX_cpd00184[u]tr
   Thymidine [extracellular space] <-> Thymidine [compartment u]

39. 3B05_Kbase.sbml_IEX_cpd00314[u]tr
   D Mannitol [extracellular space] <-> D-Mannitol [compartment u]

40. 3B05_Kbase.sbml_IEX_cpd01017[u]tr
   Cys Gly [extracellular space] <-> Cys-Gly [compartment u]

41. 5D01_Kbase.sbml_IEX_cpd01017[u]tr
   Cys Gly [extracellular space] <-> Cys-Gly [compartment u]

42. 3B05_Kbase.sbml_IEX_cpd00797[u]tr
   R 3 Hydroxybutanoate [extracellular space] <-> (R)-3-Hydroxybutanoate [compartment u]

43. 3B05_Kbase.sbml_IEX_cpd00013[u]tr
   NH3 [extracellular space] <-> NH3 [compartment u]

44. 3B05_Kbase.sbml_IEX_cpd00051[u]tr
   L Arginine [extracellular space] <-> L-Arginine [compartment u]

45. 5D01_Kbase.sbml_IEX_cpd00051[u]tr
   L Arginine [extracellular space] <-> L-Arginine [compartment u]

46. 3B05_Kbase.sbml_IEX_cpd00244[u]tr
   Ni2 plus [extracellular space] <-> Ni2+ [compartment u]

47. 5D01_Kbase.sbml_IEX_cpd00244[u]tr
   Ni2 plus [extracellular space] <-> Ni2+ [compartment u]

48. 3B05_Kbase.sbml_IEX_cpd00308[u]tr
   Malonate [extracellular space] <-> Malonate [compartment u]

49. 3B05_Kbase.sbml_IEX_cpd00179[u]tr
   Maltose [extracellular space] <-> Maltose [compartment u]

50. 5D01_Kbase.sbml_IEX_cpd00179[u]tr
   Maltose [extracellular space] <-> Maltose [compartment u]

51. 3B05_Kbase.sbml_IEX_cpd00205[u]tr
   K plus [extracellular space] <-> K+ [compartment u]

52. 3B05_Kbase.sbml_IEX_cpd00009[u]tr
   Phosphate [extracellular space] <-> Phosphate [compartment u]

53. 3B05_Kbase.sbml_IEX_cpd00438[u]tr
   Deoxyadenosine [extracellular space] <-> Deoxyadenosine [compartment u]

54. 3B05_Kbase.sbml_IEX_cpd00034[u]tr
   Zn2 plus [extracellular space] <-> Zn2+ [compartment u]

55. 5D01_Kbase.sbml_IEX_cpd00034[u]tr
   Zn2 plus [extracellular space] <-> Zn2+ [compartment u]

56. 3B05_Kbase.sbml_IEX_cpd00249[u]tr
   Uridine [extracellular space] <-> Uridine [compartment u]

57. 3B05_Kbase.sbml_IEX_cpd00119[u]tr
   L Histidine [extracellular space] <-> L-Histidine [compartment u]

58. 5D01_Kbase.sbml_IEX_cpd00119[u]tr
   L Histidine [extracellular space] <-> L-Histidine [compartment u]

59. 3B05_Kbase.sbml_IEX_cpd00076[u]tr
   Sucrose [extracellular space] <-> Sucrose [compartment u]

60. 3B05_Kbase.sbml_IEX_cpd01171[u]tr
   Dulcose [extracellular space] <-> Dulcose [compartment u]

61. 3B05_Kbase.sbml_IEX_cpd00210[u]tr
   Taurine [extracellular space] <-> Taurine [compartment u]

62. 5D01_Kbase.sbml_IEX_cpd00210[u]tr
   Taurine [extracellular space] <-> Taurine [compartment u]

63. 3B05_Kbase.sbml_IEX_cpd00264[u]tr
   Spermidine [extracellular space] <-> Spermidine [compartment u]

64. 5D01_Kbase.sbml_IEX_cpd00264[u]tr
   Spermidine [extracellular space] <-> Spermidine [compartment u]

65. 3B05_Kbase.sbml_IEX_cpd00644[u]tr
   PAN [extracellular space] <-> PAN [compartment u]

66. 5D01_Kbase.sbml_IEX_cpd00644[u]tr
   PAN [extracellular space] <-> PAN [compartment u]

67. 3B05_Kbase.sbml_IEX_cpd00041[u]tr
   L Aspartate [extracellular space] <-> L-Aspartate [compartment u]

68. 5D01_Kbase.sbml_IEX_cpd00041[u]tr
   L Aspartate [extracellular space] <-> L-Aspartate [compartment u]

69. 3B05_Kbase.sbml_IEX_cpd00122[u]tr
   N Acetyl D glucosamine [extracellular space] <-> N-Acetyl-D-glucosamine [compartment u]

70. 3B05_Kbase.sbml_IEX_cpd00039[u]tr
   L Lysine [extracellular space] <-> L-Lysine [compartment u]

71. 5D01_Kbase.sbml_IEX_cpd00039[u]tr
   L Lysine [extracellular space] <-> L-Lysine [compartment u]

72. 3B05_Kbase.sbml_IEX_cpd03696[u]tr
   Ursin [extracellular space] <-> Ursin [compartment u]

73. 3B05_Kbase.sbml_IEX_cpd00118[u]tr
   Putrescine [extracellular space] <-> Putrescine [compartment u]

74. 5D01_Kbase.sbml_IEX_cpd00118[u]tr
   Putrescine [extracellular space] <-> Putrescine [compartment u]

75. 3B05_Kbase.sbml_IEX_cpd00309[u]tr
   XAN [extracellular space] <-> XAN [compartment u]

76. 5D01_Kbase.sbml_IEX_cpd00309[u]tr
   XAN [extracellular space] <-> XAN [compartment u]

77. 3B05_Kbase.sbml_IEX_cpd01262[u]tr
   Amylotriose [extracellular space] <-> Amylotriose [compartment u]

78. 3B05_Kbase.sbml_IEX_cpd00588[u]tr
   Sorbitol [extracellular space] <-> Sorbitol [compartment u]

79. 3B05_Kbase.sbml_IEX_cpd00028[u]tr
   Heme [extracellular space] <-> Heme [compartment u]

80. 5D01_Kbase.sbml_IEX_cpd00028[u]tr
   Heme [extracellular space] <-> Heme [compartment u]

81. 3B05_Kbase.sbml_IEX_cpd00307[u]tr
   Cytosine [extracellular space] <-> Cytosine [compartment u]

82. 3B05_Kbase.sbml_IEX_cpd00254[u]tr
   Mg [extracellular space] <-> Mg [compartment u]

83. 5D01_Kbase.sbml_IEX_cpd00254[u]tr
   Mg [extracellular space] <-> Mg [compartment u]

84. 3B05_Kbase.sbml_IEX_cpd00130[u]tr
   L Malate [extracellular space] <-> L-Malate [compartment u]

85. 3B05_Kbase.sbml_IEX_cpd00138[u]tr
   D Mannose [extracellular space] <-> D-Mannose [compartment u]

86. 3B05_Kbase.sbml_IEX_cpd00142[u]tr
   Acetoacetate [extracellular space] <-> Acetoacetate [compartment u]

87. 3B05_Kbase.sbml_IEX_cpd00211[u]tr
   Butyrate [extracellular space] <-> Butyrate [compartment u]

88. 3B05_Kbase.sbml_IEX_cpd01048[u]tr
   Arsenate [extracellular space] <-> Arsenate [compartment u]

89. 3B05_Kbase.sbml_IEX_cpd00540[u]tr
   BET [extracellular space] <-> BET [compartment u]

90. 5D01_Kbase.sbml_IEX_cpd00540[u]tr
   BET [extracellular space] <-> BET [compartment u]

91. 3B05_Kbase.sbml_IEX_cpd00048[u]tr
   Sulfate [extracellular space] <-> Sulfate [compartment u]

92. 5D01_Kbase.sbml_IEX_cpd00048[u]tr
   Sulfate [extracellular space] <-> Sulfate [compartment u]

93. 3B05_Kbase.sbml_IEX_cpd10516[u]tr
   fe3 [extracellular space] <-> fe3 [compartment u]

94. 5D01_Kbase.sbml_IEX_cpd10516[u]tr
   fe3 [extracellular space] <-> fe3 [compartment u]

95. 3B05_Kbase.sbml_IEX_cpd00149[u]tr
   Co2 plus [extracellular space] <-> Co2+ [compartment u]

96. 5D01_Kbase.sbml_IEX_cpd00149[u]tr
   Co2 plus [extracellular space] <-> Co2+ [compartment u]

97. 3B05_Kbase.sbml_IEX_cpd00311[u]tr
   Guanosine [extracellular space] <-> Guanosine [compartment u]

98. 3B05_Kbase.sbml_IEX_cpd00099[u]tr
   Cl [extracellular space] <-> Cl- [compartment u]

99. 5D01_Kbase.sbml_IEX_cpd00099[u]tr
   Cl [extracellular space] <-> Cl- [compartment u]

100. 3B05_Kbase.sbml_IEX_cpd00024[u]tr
   2 Oxoglutarate [extracellular space] <-> 2-Oxoglutarate [compartment u]

101. 3B05_Kbase.sbml_IEX_cpd00531[u]tr
   Hg2 plus [extracellular space] <-> Hg2+ [compartment u]

102. 5D01_Kbase.sbml_IEX_cpd00531[u]tr
   Hg2 plus [extracellular space] <-> Hg2+ [compartment u]

103. 3B05_Kbase.sbml_IEX_cpd00162[u]tr
   Aminoethanol [extracellular space] <-> Aminoethanol [compartment u]

104. 3B05_Kbase.sbml_IEX_cpd00027[u]tr
   D Glucose [extracellular space] <-> D-Glucose [compartment u]

105. 5D01_Kbase.sbml_IEX_cpd00027[u]tr
   D Glucose [extracellular space] <-> D-Glucose [compartment u]

106. 3B05_Kbase.sbml_IEX_cpd00794[u]tr
   TRHL [extracellular space] <-> TRHL [compartment u]

107. 3B05_Kbase.sbml_IEX_cpd01329[u]tr
   Maltohexaose [extracellular space] <-> Maltohexaose [compartment u]

108. 3B05_Kbase.sbml_IEX_cpd00322[u]tr
   L Isoleucine [extracellular space] <-> L-Isoleucine [compartment u]

109. 5D01_Kbase.sbml_IEX_cpd00322[u]tr
   L Isoleucine [extracellular space] <-> L-Isoleucine [compartment u]

110. 3B05_Kbase.sbml_IEX_cpd00007[u]tr
   O2 [extracellular space] <-> O2 [compartment u]

111. 3B05_Kbase.sbml_IEX_cpd03424[u]tr
   Vitamin B12 [extracellular space] <-> Vitamin B12 [compartment u]

112. 3B05_Kbase.sbml_IEX_cpd00098[u]tr
   Choline [extracellular space] <-> Choline [compartment u]

113. 5D01_Kbase.sbml_IEX_cpd00098[u]tr
   Choline [extracellular space] <-> Choline [compartment u]

114. 3B05_Kbase.sbml_IEX_cpd00092[u]tr
   Uracil [extracellular space] <-> Uracil [compartment u]

115. 5D01_Kbase.sbml_IEX_cpd00092[u]tr
   Uracil [extracellular space] <-> Uracil [compartment u]

116. 3B05_Kbase.sbml_IEX_cpd04098[u]tr
   Arsenite [extracellular space] <-> Arsenite [compartment u]

117. 3B05_Kbase.sbml_IEX_cpd00053[u]tr
   L Glutamine [extracellular space] <-> L-Glutamine [compartment u]

118. 5D01_Kbase.sbml_IEX_cpd00053[u]tr
   L Glutamine [extracellular space] <-> L-Glutamine [compartment u]

119. 3B05_Kbase.sbml_IEX_cpd00156[u]tr
   L Valine [extracellular space] <-> L-Valine [compartment u]

120. 5D01_Kbase.sbml_IEX_cpd00156[u]tr
   L Valine [extracellular space] <-> L-Valine [compartment u]

121. 3B05_Kbase.sbml_IEX_cpd00116[u]tr
   Methanol [extracellular space] <-> Methanol [compartment u]

122. 5D01_Kbase.sbml_IEX_cpd00116[u]tr
   Methanol [extracellular space] <-> Methanol [compartment u]

123. 3B05_Kbase.sbml_IEX_cpd00305[u]tr
   Thiamin [extracellular space] <-> Thiamin [compartment u]

124. 5D01_Kbase.sbml_IEX_cpd00305[u]tr
   Thiamin [extracellular space] <-> Thiamin [compartment u]

125. 3B05_Kbase.sbml_IEX_cpd00011[u]tr
   CO2 [extracellular space] <-> CO2 [compartment u]

126. 3B05_Kbase.sbml_IEX_cpd00128[u]tr
   Adenine [extracellular space] <-> Adenine [compartment u]

127. 3B05_Kbase.sbml_IEX_cpd15574[u]tr
   tungstate [extracellular space] <-> tungstate [compartment u]

128. 5D01_Kbase.sbml_IEX_cpd15574[u]tr
   tungstate [extracellular space] <-> tungstate [compartment u]

129. 3B05_Kbase.sbml_IEX_cpd00100[u]tr
   Glycerol [extracellular space] <-> Glycerol [compartment u]

130. 5D01_Kbase.sbml_IEX_cpd00100[u]tr
   Glycerol [extracellular space] <-> Glycerol [compartment u]

131. 3B05_Kbase.sbml_IEX_cpd00166[u]tr
   Calomide [extracellular space] <-> Calomide [compartment u]

132. 3B05_Kbase.sbml_IEX_cpd00731[u]tr
   Ala [extracellular space] <-> Ala-Ala [compartment u]

133. 5D01_Kbase.sbml_IEX_cpd00731[u]tr
   Ala [extracellular space] <-> Ala-Ala [compartment u]

134. 3B05_Kbase.sbml_IEX_cpd27384[u]tr
   Li plus [extracellular space] <-> LITHIUM ION [compartment u]

135. 3B05_Kbase.sbml_IEX_cpd03453[u]tr
   Enterobactin [extracellular space] <-> Enterobactin [compartment u]

136. 5D01_Kbase.sbml_IEX_cpd03453[u]tr
   Enterobactin [extracellular space] <-> Enterobactin [compartment u]

137. 3B05_Kbase.sbml_IEX_cpd03726[u]tr
   Fe enterochlin [extracellular space] <-> Fe-enterochlin [compartment u]

138. 5D01_Kbase.sbml_IEX_cpd03726[u]tr
   Fe enterochlin [extracellular space] <-> Fe-enterochlin [compartment u]

139. 3B05_Kbase.sbml_IEX_cpd00033[u]tr
   Glycine [extracellular space] <-> Glycine [compartment u]

140. 5D01_Kbase.sbml_IEX_cpd00033[u]tr
   Glycine [extracellular space] <-> Glycine [compartment u]

141. 3B05_Kbase.sbml_IEX_cpd00104[u]tr
   BIOT [extracellular space] <-> BIOT [compartment u]

142. 5D01_Kbase.sbml_IEX_cpd00104[u]tr
   BIOT [extracellular space] <-> BIOT [compartment u]

143. 3B05_Kbase.sbml_IEX_cpd00393[u]tr
   Folate [extracellular space] <-> Folate [compartment u]

144. 5D01_Kbase.sbml_IEX_cpd00393[u]tr
   Folate [extracellular space] <-> Folate [compartment u]

145. 3B05_Kbase.sbml_IEX_cpd00017[u]tr
   S Adenosyl L methionine [extracellular space] <-> S-Adenosyl-L-methionine [compartment u]

146. 5D01_Kbase.sbml_IEX_cpd00017[u]tr
   S Adenosyl L methionine [extracellular space] <-> S-Adenosyl-L-methionine [compartment u]

147. 3B05_Kbase.sbml_IEX_cpd00218[u]tr
   Niacin [extracellular space] <-> Niacin [compartment u]

148. 5D01_Kbase.sbml_IEX_cpd00218[u]tr
   Niacin [extracellular space] <-> Niacin [compartment u]

149. 3B05_Kbase.sbml_IEX_cpd00060[u]tr
   L Methionine [extracellular space] <-> L-Methionine [compartment u]

150. 5D01_Kbase.sbml_IEX_cpd00060[u]tr
   L Methionine [extracellular space] <-> L-Methionine [compartment u]

151. 3B05_Kbase.sbml_IEX_cpd00035[u]tr
   L Alanine [extracellular space] <-> L-Alanine [compartment u]

152. 5D01_Kbase.sbml_IEX_cpd00035[u]tr
   L Alanine [extracellular space] <-> L-Alanine [compartment u]

153. 3B05_Kbase.sbml_IEX_cpd00220[u]tr
   Riboflavin [extracellular space] <-> Riboflavin [compartment u]

154. 5D01_Kbase.sbml_IEX_cpd00220[u]tr
   Riboflavin [extracellular space] <-> Riboflavin [compartment u]

155. 3B05_Kbase.sbml_IEX_cpd00054[u]tr
   L Serine [extracellular space] <-> L-Serine [compartment u]

156. 5D01_Kbase.sbml_IEX_cpd00054[u]tr
   L Serine [extracellular space] <-> L-Serine [compartment u]

157. 3B05_Kbase.sbml_IEX_cpd00161[u]tr
   L Threonine [extracellular space] <-> L-Threonine [compartment u]

158. 5D01_Kbase.sbml_IEX_cpd00161[u]tr
   L Threonine [extracellular space] <-> L-Threonine [compartment u]

159. 3B05_Kbase.sbml_IEX_cpd00084[u]tr
   L Cysteine [extracellular space] <-> L-Cysteine [compartment u]

160. 5D01_Kbase.sbml_IEX_cpd00084[u]tr
   L Cysteine [extracellular space] <-> L-Cysteine [compartment u]

161. 3B05_Kbase.sbml_IEX_cpd00069[u]tr
   L Tyrosine [extracellular space] <-> L-Tyrosine [compartment u]

162. 5D01_Kbase.sbml_IEX_cpd00069[u]tr
   L Tyrosine [extracellular space] <-> L-Tyrosine [compartment u]

163. 3B05_Kbase.sbml_IEX_cpd00215[u]tr
   Pyridoxal [extracellular space] <-> Pyridoxal [compartment u]

164. 5D01_Kbase.sbml_IEX_cpd00215[u]tr
   Pyridoxal [extracellular space] <-> Pyridoxal [compartment u]

165. 3B05_Kbase.sbml_IEX_cpd00065[u]tr
   L Tryptophan [extracellular space] <-> L-Tryptophan [compartment u]

166. 5D01_Kbase.sbml_IEX_cpd00065[u]tr
   L Tryptophan [extracellular space] <-> L-Tryptophan [compartment u]

167. 3B05_Kbase.sbml_IEX_cpd00132[u]tr
   L Asparagine [extracellular space] <-> L-Asparagine [compartment u]

168. 5D01_Kbase.sbml_IEX_cpd00132[u]tr
   L Asparagine [extracellular space] <-> L-Asparagine [compartment u]

169. 3B05_Kbase.sbml_IEX_cpd00066[u]tr
   L Phenylalanine [extracellular space] <-> L-Phenylalanine [compartment u]

170. 5D01_Kbase.sbml_IEX_cpd00066[u]tr
   L Phenylalanine [extracellular space] <-> L-Phenylalanine [compartment u]

171. 3B05_Kbase.sbml_IEX_cpd00159[u]tr
   L Lactate [extracellular space] <-> L-Lactate [compartment u]

172. 3B05_Kbase.sbml_IEX_cpd15311[u]tr
   1 2 Diacyl sn glycerol dioctadecanoyl [extracellular space] <-> 1,2-Diacyl-sn-glycerol dioctadecanoyl [compartment u]

173. 5D01_Kbase.sbml_IEX_cpd15311[u]tr
   1 2 Diacyl sn glycerol dioctadecanoyl [extracellular space] <-> 1,2-Diacyl-sn-glycerol dioctadecanoyl [compartment u]

174. 3B05_Kbase.sbml_IEX_cpd00030[u]tr
   Mn2 plus [extracellular space] <-> Mn2+ [compartment u]

175. 5D01_Kbase.sbml_IEX_cpd00030[u]tr
   Mn2 plus [extracellular space] <-> Mn2+ [compartment u]

176. 5D01_Kbase.sbml_IEX_cpd00067[u]tr
   H plus [extracellular space] <-> H+ [compartment u]

177. 5D01_Kbase.sbml_IEX_cpd00012[u]tr
   PPi [extracellular space] <-> PPi [compartment u]

178. 5D01_Kbase.sbml_IEX_cpd00001[u]tr
   H2O [extracellular space] <-> H2O [compartment u]

179. 5D01_Kbase.sbml_IEX_cpd00971[u]tr
   Na plus [extracellular space] <-> Na+ [compartment u]

180. 5D01_Kbase.sbml_IEX_cpd00013[u]tr
   NH3 [extracellular space] <-> NH3 [compartment u]

181. 5D01_Kbase.sbml_IEX_cpd00205[u]tr
   K plus [extracellular space] <-> K+ [compartment u]

182. 5D01_Kbase.sbml_IEX_cpd00009[u]tr
   Phosphate [extracellular space] <-> Phosphate [compartment u]

183. 5D01_Kbase.sbml_IEX_cpd08306[u]tr
   Butyro betaine [extracellular space] <-> Butyro-betaine [compartment u]

184. 5D01_Kbase.sbml_IEX_cpd00137[u]tr
   Citrate [extracellular space] <-> Citrate [compartment u]

185. 5D01_Kbase.sbml_IEX_cpd00117[u]tr
   D Alanine [extracellular space] <-> D-Alanine [compartment u]

186. 5D01_Kbase.sbml_IEX_cpd01242[u]tr
   Thyminose [extracellular space] <-> Thyminose [compartment u]

187. 5D01_Kbase.sbml_IEX_cpd04099[u]tr
   Phosphonate [extracellular space] <-> Phosphonate [compartment u]

188. 5D01_Kbase.sbml_IEX_cpd11597[u]tr
   ARSENOBETAINE [extracellular space] <-> ARSENOBETAINE [compartment u]

189. 5D01_Kbase.sbml_IEX_cpd00105[u]tr
   D Ribose [extracellular space] <-> D-Ribose [compartment u]

190. 5D01_Kbase.sbml_IEX_cpd08305[u]tr
   crotonobetaine [extracellular space] <-> crotonobetaine [compartment u]

191. 5D01_Kbase.sbml_IEX_cpd00007[u]tr
   O2 [extracellular space] <-> O2 [compartment u]

192. 5D01_Kbase.sbml_IEX_cpd00011[u]tr
   CO2 [extracellular space] <-> CO2 [compartment u]